Propanoate metabolism in an organism or community that the file does not name
Subsystem of P1_B3 (Mvgnu/glyclact), a genome-scale metabolic model of an organism or community that the file does not name. It holds 6 reactions and 4 genes.
The model file names no subsystems; reactions are grouped by the subsystem or pathway that their identifiers have in BiGG, VMH, KEGG or MetaCyc, so a group may be only a fragment of its pathway.

1. Acetyl-CoA synthase (propionate) (ACS2), EC 6.2.1.17
   ATP + CoA + Propionate (n-C3:0) -> AMP + Propanoyl-CoA + Diphosphate  (cytosol)
   Genes: BBFJKGGH_04174

2. Propionyl-CoA carboxylase (PPCOAC), EC 6.4.1.3
   ATP + Bicarbonate + Propanoyl-CoA -> ADP + H+ + (S)-Methylmalonyl-CoA + Phosphate  (cytosol)
   Genes: BBFJKGGH_03640 or BBFJKGGH_03778

3. (S)-Methylmalonate semialdehyde:NAD+ oxidoreductase (CoA-propanoylating) (MMTSAO), EC 1.2.1.27
   CoA + (S)-Methylmalonate semialdehyde + NAD+ -> CO2 + NADH + Propanoyl-CoA  (cytosol)

4. 3-oxopropionyl-CoA:NAD+ oxidoreductase (OCDOR)
   H+ + Malonyl CoA + NADPH -> 3-oxopropionyl-CoA + H2O + NADP+  (cytosol)

5. 3-hydroxypropionyl-CoA:NADP+ oxidoreductase (HPCOR), EC 1.1.1.-
   3-oxopropionyl-CoA + 2 H+ + NADPH -> 3-Hydroxypropionyl-CoA + NADP+  (cytosol)

6. 3-Hydroxypropionyl-CoA hydro-lyase (HPHL), EC 4.2.1.116, 4.2.1.17
   3-Hydroxypropionyl-CoA <-> H2O + Propenoyl-CoA  (cytosol)
   Genes: BBFJKGGH_04921

Genes: BBFJKGGH_04174, BBFJKGGH_04921, BBFJKGGH_03640, BBFJKGGH_03778